One subsystem of Automatically generated from KEGG database (sysbiomics/Limosilactobacillus_reuteri_KUB_AC5-GSMM), a genome-scale metabolic model of an organism or community that the file does not name: 19 reactions and 11 genes.

1. ATP:NAD+ 2'-phosphotransferase, EC 2.7.1.23
   ATP + NAD+ <=> NADP+ + ADP  (system)
   Genes: LAR_0557
   Note: Included by getKEGGModelForOrganism (without HMMs)

2. ATP:nicotinamide-nucleotide adenylyltransferase, EC 2.7.7.1, 2.7.7.18
   ATP + Nicotinamide D-ribonucleotide <=> NAD+ + Diphosphate  (system)
   Genes: LAR_1169
   Note: Included by getKEGGModelForOrganism (without HMMs)

3. succinate-semialdehyde:NAD+ oxidoreductase, EC 1.2.1.16, 1.2.1.24
   H2O + NAD+ + Succinate semialdehyde <=> NADH + Succinate + H+  (system)
   Genes: LAR_0033
   Note: Included by getKEGGModelForOrganism (without HMMs)

4. succinate-semialdehyde:NADP+ oxidoreductase, EC 1.2.1.16, 1.2.1.79
   H2O + NADP+ + Succinate semialdehyde <=> NADPH + Succinate + H+  (system)
   Genes: LAR_0033
   Note: Included by getKEGGModelForOrganism (without HMMs)

5. nicotinamide-D-ribonucleotide amidohydrolase, EC 3.5.1.42
   H2O + Nicotinamide D-ribonucleotide => Ammonia + Nicotinate D-ribonucleotide  (system)
   Genes: LAR_0508
   Note: Included by getKEGGModelForOrganism (without HMMs)

6. 5-phospho-alpha-D-ribose 1-diphosphate:nicotinate ligase (ADP, diphosphate-forming), EC 6.3.4.21
   ADP + Orthophosphate + Diphosphate + Nicotinate D-ribonucleotide <=> H2O + ATP + H+ + 5-Phospho-alpha-D-ribose 1-diphosphate + Nicotinate  (system)
   Genes: LAR_0148 or LAR_0272
   Note: Included by getKEGGModelForOrganism (without HMMs)

7. Nicotinate D-ribonucleoside:orthophosphate ribosyltransferase, EC 2.4.2.1
   Orthophosphate + Nicotinate D-ribonucleoside <=> H+ + Nicotinate + alpha-D-Ribose 1-phosphate  (system)
   Genes: LAR_0108
   Note: Included by getKEGGModelForOrganism (without HMMs)

8. N-Ribosylnicotinamide:orthophosphate ribosyltransferase, EC 2.4.2.1
   Orthophosphate + Nicotinamide-beta-riboside <=> Nicotinamide + alpha-D-Ribose 1-phosphate  (system)
   Genes: LAR_0108
   Note: Included by getKEGGModelForOrganism (without HMMs)

9. R10633, EC 2.3.1.286
   H2O + NAD+ + Histone N6-acetyl-L-lysine <=> H+ + Nicotinamide + Histone-L-lysine + O-Acetyl-ADP-ribose  (system)
   Genes: LAR_0198
   Note: Included by getKEGGModelForOrganism (without HMMs)

10. R10634, EC 2.3.1.286
   H2O + NAD+ + Protein N6-acetyl-L-lysine <=> H+ + Nicotinamide + Protein lysine + O-Acetyl-ADP-ribose  (system)
   Genes: LAR_0198
   Note: Included by getKEGGModelForOrganism (without HMMs)

11. ATP:nicotinamide-nucleotide adenylyltransferase, EC 2.7.7.1, 2.7.7.18
   ATP + Nicotinate D-ribonucleotide <=> Diphosphate + Deamino-NAD+  (system)
   Genes: LAR_1169
   Note: Included by getKEGGModelForOrganism (without HMMs)

12. deamido-NAD+:ammonia ligase (AMP-forming), EC 6.3.1.5, 6.3.5.1
   ATP + Ammonia + Deamino-NAD+ <=> NAD+ + Diphosphate + AMP  (system)
   Genes: LAR_0273
   Note: Included by getKEGGModelForOrganism (without HMMs)

13. nicotinate D-ribonucleotide phosphohydrolase, EC 3.1.3.5, 3.1.3.-
   H2O + Nicotinate D-ribonucleotide => Orthophosphate + Nicotinate D-ribonucleoside  (system)
   Genes: LAR_0983
   Note: Included by getKEGGModelForOrganism (without HMMs)

14. nicotinamide ribonucleotide phosphohydrolase, EC 3.1.3.5, 3.1.3.-
   H2O + Nicotinamide D-ribonucleotide => Orthophosphate + Nicotinamide-beta-riboside  (system)
   Genes: LAR_0983
   Note: Included by getKEGGModelForOrganism (without HMMs)

15. N-ribosylnicotinamide ribohydrolase, EC 3.2.2.1, 3.2.2.3
   H2O + Nicotinamide-beta-riboside => D-Ribose + Nicotinamide  (system)
   Genes: LAR_1547
   Note: Included by getKEGGModelForOrganism (without HMMs)

16. rxn07737
   2,6-Dihydroxypseudooxynicotine <=> H2O + 2,6-Dihydroxy-N-methylmyosmine  (system)
   Note: Included by getKEGGModelForOrganism (without HMMs). Spontaneous reaction

17. rxn12015
   2 Oxygen + 2 2,3,6-Trihydroxypyridine <=> 2 Hydrogen peroxide + Blue pigment  (system)
   Note: Included by getKEGGModelForOrganism (without HMMs). Spontaneous reaction

18. R11049, EC 1.5.3.5, 1.5.3.6
   H2O + 5-(N-Methyl-4,5-dihydro-1H-pyrrol-2-yl)pyridin-2-ol <=> 6-Hydroxypseudooxynicotine  (system)
   Note: Included by getKEGGModelForOrganism (without HMMs). Spontaneous reaction

19. R11176, EC 1.5.3.-
   H2O + N-Methylmyosmine <=> Pseudooxynicotine  (system)
   Note: Included by getKEGGModelForOrganism (without HMMs). Spontaneous reaction

Subsystem: Nicotinate and nicotinamide metabolism